A KEGG organism pathway
Organism: Rhodococcus sp. 11-3 (Prokaryotes > Bacteria > Actinomycetota > Rhodococcus)
Derived from the reference map by orthology, which does not show that the pathway is active here.
Only part of this genome's gene assignments is listed here.

## Reactions
  4-Nitrophenol => 4-Nitrocatechol. 4-Nitrophenol + Oxygen + NADH + H+ <=> 4-Nitrocatechol + NAD+ + H2O (R03023, EC 1.14.13.29). Catalysed by 4-nitrophenol 2-monooxygenase: KZJ41_08705.
  4-Hydroxybenzaldehyde => 4-Hydroxybenzoate. 4-Hydroxybenzaldehyde + NAD+ + H2O <=> 4-Hydroxybenzoate + NADH + H+ (R01293, EC 1.2.1.28). Catalysed by benzaldehyde dehydrogenase (NAD): KZJ41_10065.
  Benzaldehyde => Benzoate. Benzaldehyde + NAD+ + H2O <=> Benzoate + NADH + H+ (R01419, EC 1.2.1.28). Catalysed by benzaldehyde dehydrogenase (NAD): KZJ41_10065.
  Benzamide => Benzoate. Benzamide + H2O <=> Benzoate + Ammonia (R05590, EC 3.5.1.4). Catalysed by amidase: KZJ41_02815, KZJ41_17115, KZJ41_17595.
  o-Methoxyphenol => Catechol. o-Methoxyphenol + [Reduced NADPH---hemoprotein reductase] + Oxygen <=> Catechol + [Oxidized NADPH---hemoprotein reductase] + Formaldehyde + H2O (R12301, EC 1.14.14.-). Catalysed by aromatic O-demethylase, cytochrome P450 subunit: KZJ41_25880.

Name of this pathway: Aminobenzoate degradation - Rhodococcus sp. 11-3
KEGG pathway rhou00627
Class: Metabolism > Xenobiotics biodegradation and metabolism
